One subsystem of Model Exported from COBRA Toolbox (emilpaulitz/PCM), a genome-scale metabolic model of an organism or community that the file does not name: 3 reactions and 3 genes.

1. ATP:cytidine 5'-phosphotransferase, EC 2.7.1.213, 2.7.1.48
   Adenosine 5-triphosphate + Cytidine -> Adenosine 5-diphosphate + Cytidine 5-monophosphate + H+, proton  (chloroplast)
   Genes: lcl_AYRZ02000006.1_prot_PHT79110.1_1536
   Note: Imported from aragem model, gpr from Uniprot

2. cytidine aminohydrolase, EC 3.5.4.5
   H2O, water + H+, proton + Cytidine -> Ammonia + Uridine  (chloroplast)
   Genes: Potri.006G150600 or Potri.018G066400
   Note: Evidence and GPR from Uniprot or BRENDA

3. ATP:uridine 5'-phosphotransferase, EC 2.7.1.213, 2.7.1.48
   Adenosine 5-triphosphate + Uridine -> Adenosine 5-diphosphate + H+, proton + Uridine 5-phosphate  (chloroplast)
   Genes: lcl_AYRZ02000006.1_prot_PHT79110.1_1536
   Note: Imported from aragem model, gpr from Uniprot

Subsystem: MetaCyc:pyrimidine ribonucleosides salvage I